Carbon metabolism - Arachis duranensis
KEGG pathway adu01200
Organism: Arachis duranensis (Eukaryotes > Plants > Eudicots > Pea family)
Projected from a reference pathway through KEGG orthologs, so not all of it need apply to this organism.
Only part of this genome's gene assignments is listed here.
Class: Pathway map

Reductive pentose phosphate cycle (Calvin cycle) (module M00165, complete in this genome)
1. CO2 + D-Ribulose 1,5-bisphosphate => 3-Phospho-D-glycerate. D-Ribulose 1,5-bisphosphate + CO2 + H2O <=> 2 3-Phospho-D-glycerate (R00024, EC 4.1.1.39). Catalysed by ribulose-bisphosphate carboxylase large chain: 127741124, 127745596, 127745650, rbcL (54695951); ribulose-bisphosphate carboxylase small chain: 107460132, 107471479, 107471485, 107486888.
2. 3-Phospho-D-glycerate <=> 3-Phospho-D-glyceroyl phosphate. ATP + 3-Phospho-D-glycerate <=> ADP + 3-Phospho-D-glyceroyl phosphate (R01512, EC 2.7.2.3). Catalysed by phosphoglycerate kinase: 107458689, 107471501, 107472154.
3. 3-Phospho-D-glyceroyl phosphate <=> D-Glyceraldehyde 3-phosphate. D-Glyceraldehyde 3-phosphate + Orthophosphate + NAD+ <=> 3-Phospho-D-glyceroyl phosphate + NADH + H+ (R01061, EC 1.2.1.12). Catalysed by glyceraldehyde 3-phosphate dehydrogenase (phosphorylating): 107458719, 107468929, 107478858, 107494853, 110275681. Alternatively: D-Glyceraldehyde 3-phosphate + Orthophosphate + NADP+ <=> 3-Phospho-D-glyceroyl phosphate + NADPH + H+ (R01063, EC 1.2.1.13). Catalysed by glyceraldehyde-3-phosphate dehydrogenase (NADP+) (phosphorylating): 107460215, 107494551.
4. D-Glyceraldehyde 3-phosphate <=> Glycerone phosphate (R01015, EC 5.3.1.1). Catalysed by triosephosphate isomerase (TIM): 107461614, 107493775.
5. D-Glyceraldehyde 3-phosphate + Glycerone phosphate <=> D-Fructose 1,6-bisphosphate. D-Fructose 1,6-bisphosphate <=> Glycerone phosphate + D-Glyceraldehyde 3-phosphate (R01068, EC 4.1.2.13). Catalysed by fructose-bisphosphate aldolase, class I: 107458442, 107467401, 107476218, 107476624, 107493910, 107496193.
6. D-Fructose 1,6-bisphosphate => D-Fructose 6-phosphate. D-Fructose 1,6-bisphosphate + H2O <=> D-Fructose 6-phosphate + Orthophosphate (R00762, EC 3.1.3.11). Catalysed by fructose-1,6-bisphosphatase I: 107467878, 107468497, 107480475, 107484623, 107491631.
7. D-Fructose 6-phosphate + D-Glyceraldehyde 3-phosphate <=> D-Erythrose 4-phosphate + D-Xylulose 5-phosphate (R01067, EC 2.2.1.1). Catalysed by transketolase: 107467639, 107475512.
8. D-Erythrose 4-phosphate + Glycerone phosphate => Sedoheptulose 1,7-bisphosphate. Sedoheptulose 1,7-bisphosphate <=> Glycerone phosphate + D-Erythrose 4-phosphate (R01829, EC 4.1.2.13). Catalysed by fructose-bisphosphate aldolase, class I: 107458442, 107467401, 107476218, 107476624, 107493910, 107496193.
9. From the product of step 7: D-Erythrose 4-phosphate + D-Fructose 6-phosphate <=> Sedoheptulose 7-phosphate + D-Glyceraldehyde 3-phosphate. Sedoheptulose 7-phosphate + D-Glyceraldehyde 3-phosphate <=> D-Erythrose 4-phosphate + D-Fructose 6-phosphate (R08575, EC 2.2.1.2). Catalysed by transaldolase: 107486777, 107486867.
10. From the product of step 8: Sedoheptulose 1,7-bisphosphate => Sedoheptulose 7-phosphate. Sedoheptulose 1,7-bisphosphate + H2O <=> Sedoheptulose 7-phosphate + Orthophosphate (R01845, EC 3.1.3.37). Catalysed by sedoheptulose-bisphosphatase: 107458166.
11. Sedoheptulose 7-phosphate + D-Glyceraldehyde 3-phosphate <=> D-Ribose 5-phosphate + D-Xylulose 5-phosphate (R01641, EC 2.2.1.1). Catalysed by transketolase: 107467639, 107475512.
12. D-Ribose 5-phosphate <=> D-Ribulose 5-phosphate (R01056, EC 5.3.1.6). Catalysed by ribose 5-phosphate isomerase A: 107467547, 107470842, 107483295, 107487616, 107492053.
13. From the product of step 11: D-Xylulose 5-phosphate <=> D-Ribulose 5-phosphate. D-Ribulose 5-phosphate <=> D-Xylulose 5-phosphate (R01529, EC 5.1.3.1). Catalysed by ribulose-phosphate 3-epimerase: 107471091, 107472214, 107494832.
14. D-Ribulose 5-phosphate => D-Ribulose 1,5-bisphosphate. ATP + D-Ribulose 5-phosphate <=> ADP + D-Ribulose 1,5-bisphosphate (R01523, EC 2.7.1.19). Catalysed by phosphoribulokinase: 107487139.

Photorespiration (module M00532, complete in this genome)
1. D-Ribulose 1,5-bisphosphate => 2-Phosphoglycolate + 3-Phospho-D-glycerate. D-Ribulose 1,5-bisphosphate + Oxygen <=> 3-Phospho-D-glycerate + 2-Phosphoglycolate (R03140, EC 4.1.1.39). Catalysed by ribulose-bisphosphate carboxylase large chain: 127741124, 127745596, 127745650, rbcL; ribulose-bisphosphate carboxylase small chain: 107460132, 107471479, 107471485, 107486888.
2. 2-Phosphoglycolate => Glycolate. 2-Phosphoglycolate + H2O <=> Glycolate + Orthophosphate (R01334, EC 3.1.3.18). Catalysed by phosphoglycolate phosphatase: 107483041, 107486102.
3. Glycolate + Oxygen <=> Glyoxylate + Hydrogen peroxide (R00475, EC 1.1.3.15). Catalysed by (S)-2-hydroxy-acid oxidase: 107459742, 107468147, 107468148, 107482016.
4. Hydrogen peroxide => Oxygen. 2 Hydrogen peroxide <=> Oxygen + 2 H2O (R00009, EC 1.11.1.6). Catalysed by catalase: 107460207, 107460209.
5. From the product of step 3: Glyoxylate + L-Glutamate => 2-Oxoglutarate + Glycine. Glycine + 2-Oxoglutarate <=> Glyoxylate + L-Glutamate (R00372, EC 2.6.1.4, 2.6.1.44). Catalysed by alanine-glyoxylate transaminase / (R)-3-amino-2-methylpropionate-pyruvate transaminase: 107473704, 107475434, 107480413, 107485208; alanine-glyoxylate transaminase / serine-glyoxylate transaminase / serine-pyruvate transaminase: 107496470; glutamate--glyoxylate aminotransferase: 107488817.
Alternative to step 5: Glyoxylate => Glycine. L-Alanine + Glyoxylate <=> Pyruvate + Glycine (R00369, EC 2.6.1.44). Catalysed by alanine-glyoxylate transaminase / (R)-3-amino-2-methylpropionate-pyruvate transaminase: 107473704, 107475434, 107480413, 107485208; alanine-glyoxylate transaminase / serine-glyoxylate transaminase / serine-pyruvate transaminase: 107496470; glutamate--glyoxylate aminotransferase: 107488817.
6. Glycine => L-Serine. 5,10-Methylenetetrahydrofolate + Glycine + H2O <=> Tetrahydrofolate + L-Serine (R00945, EC 2.1.2.1). Catalysed by glycine hydroxymethyltransferase: 107459348, 107460844, 107468159, 107468805, 107480987, 107482294, 107484818, 107487228.
7. L-Serine + Glyoxylate <=> Hydroxypyruvate + Glycine (R00588, EC 2.6.1.45). Catalysed by alanine-glyoxylate transaminase / serine-glyoxylate transaminase / serine-pyruvate transaminase: 107496470.
8. Hydroxypyruvate => D-Glycerate. D-Glycerate + NAD+ <=> Hydroxypyruvate + NADH + H+ (R01388, EC 1.1.1.29, 1.1.1.81). Catalysed by glycerate dehydrogenase: 107467410; glyoxylate/hydroxypyruvate reductase: 107464259. Alternatively: D-Glycerate + NADP+ <=> Hydroxypyruvate + NADPH + H+ (R01392, EC 1.1.1.79, 1.1.1.81). Catalysed by glyoxylate/hydroxypyruvate reductase: 107464259; glyoxylate/succinic semialdehyde reductase: 107461481, 107472978.
9. D-Glycerate => 3-Phospho-D-glycerate. ATP + D-Glycerate <=> ADP + 3-Phospho-D-glycerate (R01514, EC 2.7.1.31). Catalysed by D-glycerate 3-kinase: 107458200, 107463758.
10. From the product of step 7: Glycine => Ammonia. Glycine + Tetrahydrofolate + NAD+ <=> 5,10-Methylenetetrahydrofolate + Ammonia + CO2 + NADH + H+ (R01221, EC 1.4.1.27). Catalysed by glycine cleavage system P protein (glycine dehydrogenase): 107495553; dihydrolipoyl dehydrogenase: 107462497, 107463020; glycine cleavage system T protein (aminomethyltransferase): 107482988; glycine cleavage system H protein: 107484118, 107487579, 107487580.

Pentose phosphate pathway (Pentose phosphate cycle) (module M00004, complete in this genome)
1. beta-D-Glucose 6-phosphate => D-Glucono-1,5-lactone 6-phosphate. beta-D-Glucose 6-phosphate + NADP+ <=> D-Glucono-1,5-lactone 6-phosphate + NADPH + H+ (R02736, EC 1.1.1.363, 1.1.1.49). Catalysed by glucose-6-phosphate 1-dehydrogenase: 107464027, 107471568, 107473230, 107476308, 107486424, 107492221, 127747550. Alternatively: beta-D-Glucose 6-phosphate + NAD+ <=> D-Glucono-1,5-lactone 6-phosphate + NADH + H+ (R10907, EC 1.1.1.363). Catalysed by glucose-6-phosphate 1-dehydrogenase: 107464027, 107471568, 107473230, 107476308, 107486424, 107492221, 127747550.
2. D-Glucono-1,5-lactone 6-phosphate => 6-Phospho-D-gluconate. D-Glucono-1,5-lactone 6-phosphate + H2O <=> 6-Phospho-D-gluconate (R02035, EC 3.1.1.31). Catalysed by 6-phosphogluconolactonase: 107460407, 107460408, 107466709, 107485932, 107489563.
3. 6-Phospho-D-gluconate => D-Ribulose 5-phosphate. 6-Phospho-D-gluconate + NADP+ <=> D-Ribulose 5-phosphate + CO2 + NADPH + H+ (R01528, EC 1.1.1.44). Catalysed by 6-phosphogluconate dehydrogenase: 107471491, 107483686, 107486544. Alternatively: 6-Phospho-D-gluconate + NAD+ <=> D-Ribulose 5-phosphate + CO2 + NADH + H+ (R10221, EC 1.1.1.343). Catalysed by 6-phosphogluconate dehydrogenase: 107471491, 107483686, 107486544.
4. D-Ribulose 5-phosphate <=> D-Xylulose 5-phosphate. Reaction R01529 (107471091, 107472214, 107494832), as in step 13 of module M00165.
5. From the product of step 3: D-Ribulose 5-phosphate <=> D-Ribose 5-phosphate. Reaction R01056 (107467547, 107470842, 107483295, 107487616, 107492053), as in step 12 of module M00165.
6. D-Ribose 5-phosphate + D-Xylulose 5-phosphate <=> Sedoheptulose 7-phosphate + D-Glyceraldehyde 3-phosphate. Reaction R01641 (107467639, 107475512), as in step 11 of module M00165.
7. Sedoheptulose 7-phosphate + D-Glyceraldehyde 3-phosphate <=> D-Erythrose 4-phosphate + D-Fructose 6-phosphate. Reaction R08575 (107486777, 107486867), as in step 9 of module M00165.
8. D-Erythrose 4-phosphate + D-Xylulose 5-phosphate <=> D-Fructose 6-phosphate + D-Glyceraldehyde 3-phosphate. Reaction R01067 (107467639, 107475512), as in step 7 of module M00165.
9. D-Fructose 6-phosphate <=> alpha-D-Glucose 6-phosphate. alpha-D-Glucose 6-phosphate <=> D-Fructose 6-phosphate (R13199, EC 5.3.1.9). Catalysed by glucose-6-phosphate isomerase: 107460932, 107471043.
10. alpha-D-Glucose 6-phosphate <=> beta-D-Glucose 6-phosphate (R02739, EC 5.3.1.9). Catalysed by glucose-6-phosphate isomerase: 107460932, 107471043.

Glycolysis (Embden-Meyerhof pathway), glucose => pyruvate (module M00001, complete in this genome)
1. alpha-D-Glucose => alpha-D-Glucose 6-phosphate. ATP + alpha-D-Glucose <=> ADP + alpha-D-Glucose 6-phosphate (R01786, EC 2.7.1.1). Catalysed by hexokinase: 107464089, 107477301, 107478574, 107482710, 107488388, 107490326, 107493256.
2. alpha-D-Glucose 6-phosphate <=> D-Fructose 6-phosphate. Reaction R13199 (107460932, 107471043), as in step 9 of module M00004.
3. D-Fructose 6-phosphate => D-Fructose 1,6-bisphosphate. ATP + D-Fructose 6-phosphate <=> ADP + D-Fructose 1,6-bisphosphate (R00756, EC 2.7.1.11). Catalysed by 6-phosphofructokinase 1: 107458977, 107461045, 107465861, 107466571, 107467792, 107478558, 107481151, 107487064, 107490169.
4. D-Fructose 1,6-bisphosphate <=> Glycerone phosphate + D-Glyceraldehyde 3-phosphate. Reaction R01068 (107458442, 107467401, 107476218, 107476624, 107493910, 107496193), as in step 5 of module M00165.
5. Glycerone phosphate <=> D-Glyceraldehyde 3-phosphate. Reaction R01015 (107461614, 107493775), as in step 4 of module M00165.
6. D-Glyceraldehyde 3-phosphate <=> 3-Phospho-D-glyceroyl phosphate. Reaction R01061 (107458719, 107468929, 107478858, 107494853, 110275681), as in step 3 of module M00165. Alternatively: Reaction R01063 (107460215, 107494551), as in step 3 of module M00165.
7. 3-Phospho-D-glyceroyl phosphate <=> 3-Phospho-D-glycerate. Reaction R01512 (107458689, 107471501, 107472154), as in step 2 of module M00165.
8. 3-Phospho-D-glycerate <=> 2-Phospho-D-glycerate. 2-Phospho-D-glycerate <=> 3-Phospho-D-glycerate (R01518, EC 5.4.2.11, 5.4.2.12). Catalysed by 2,3-bisphosphoglycerate-dependent phosphoglycerate mutase: 107460805, 107480460; 2,3-bisphosphoglycerate-independent phosphoglycerate mutase: 107485416; 2,3-bisphosphoglycerate-dependent phosphoglycerate mutase: 107477457.
9. 2-Phospho-D-glycerate <=> Phosphoenolpyruvate. 2-Phospho-D-glycerate <=> Phosphoenolpyruvate + H2O (R00658, EC 4.2.1.11). Catalysed by enolase 1/2/3: 107470932, 107489678, 107493803, 107496090.
10. Phosphoenolpyruvate => Pyruvate. ATP + Pyruvate <=> ADP + Phosphoenolpyruvate (R00200, EC 2.7.1.40). Catalysed by pyruvate kinase: 107463659, 107466105, 107466704, 107466811, 107476229, 107477539, 107483959, 107487576, 107488662, 107489972, 107491078, 107493777.

Citrate cycle (TCA cycle, Krebs cycle) (module M00009, complete in this genome)
1. Acetyl-CoA + Oxaloacetate <=> Citrate. Citrate + CoA <=> Acetyl-CoA + H2O + Oxaloacetate (R00351, EC 2.3.3.1). Catalysed by citrate synthase: 107458850, 107477593, 107496452, 127743918.
2. Citrate => Isocitrate. Citrate <=> cis-Aconitate + H2O (R01325, EC 4.2.1.3). Catalysed by aconitate hydratase: 107462018, 107477734, 107487446, 127744074. Then: Isocitrate <=> cis-Aconitate + H2O (R01900, EC 4.2.1.3). Catalysed by aconitate hydratase: 107462018, 107477734, 107487446, 127744074. Alternatively: Citrate <=> Isocitrate (R01324, EC 4.2.1.3). Catalysed by aconitate hydratase: 107462018, 107477734, 107487446, 127744074.
3. Isocitrate => 2-Oxoglutarate. Isocitrate + NADP+ <=> Oxalosuccinate + NADPH + H+ (R01899, EC 1.1.1.42). Catalysed by isocitrate dehydrogenase: 107457966, 107458905, 107490063. Then: Oxalosuccinate <=> 2-Oxoglutarate + CO2 (R00268, EC 1.1.1.42). Catalysed by isocitrate dehydrogenase: 107457966, 107458905, 107490063. Alternatively: Isocitrate + NADP+ <=> 2-Oxoglutarate + CO2 + NADPH + H+ (R00267, EC 1.1.1.42). Catalysed by isocitrate dehydrogenase: 107457966, 107458905, 107490063. Alternatively: Isocitrate + NAD+ <=> 2-Oxoglutarate + CO2 + NADH + H+ (R00709, EC 1.1.1.41). Catalysed by isocitrate dehydrogenase (NAD+): 107458884, 107463935, 107476297, 107478783, 107487414, 107496143, 127745761.
4. 2-Oxoglutarate + Enzyme N6-(lipoyl)lysine => [Dihydrolipoyllysine-residue succinyltransferase] S-succinyldihydrolipoyllysine. 2-Oxoglutarate + Thiamin diphosphate <=> 3-Carboxy-1-hydroxypropyl-ThPP + CO2 (R00621, EC 1.2.4.2). Catalysed by 2-oxoglutarate dehydrogenase E1 component: 107467518, 107486408, 107486409. Then: 3-Carboxy-1-hydroxypropyl-ThPP + Enzyme N6-(lipoyl)lysine <=> [Dihydrolipoyllysine-residue succinyltransferase] S-succinyldihydrolipoyllysine + Thiamin diphosphate (R03316, EC 1.2.4.2). Catalysed by 2-oxoglutarate dehydrogenase E1 component: 107467518, 107486408, 107486409. Alternatively: 2-Oxoglutarate + Enzyme N6-(lipoyl)lysine <=> [Dihydrolipoyllysine-residue succinyltransferase] S-succinyldihydrolipoyllysine + CO2 (R01700, EC 1.2.4.2). Catalysed by 2-oxoglutarate dehydrogenase E1 component: 107467518, 107486408, 107486409.
5. [Dihydrolipoyllysine-residue succinyltransferase] S-succinyldihydrolipoyllysine => Succinyl-CoA + Enzyme N6-(dihydrolipoyl)lysine. Succinyl-CoA + Enzyme N6-(dihydrolipoyl)lysine <=> CoA + [Dihydrolipoyllysine-residue succinyltransferase] S-succinyldihydrolipoyllysine (R02570, EC 2.3.1.61). Catalysed by 2-oxoglutarate dehydrogenase E2 component (dihydrolipoamide succinyltransferase): 107482987, 107488160, 107496348.
6. Enzyme N6-(dihydrolipoyl)lysine => Enzyme N6-(lipoyl)lysine. Enzyme N6-(dihydrolipoyl)lysine + NAD+ <=> Enzyme N6-(lipoyl)lysine + NADH + H+ (R07618, EC 1.8.1.4). Catalysed by dihydrolipoyl dehydrogenase: 107462497, 107463020.
7. Succinyl-CoA <=> Succinate. GTP + Succinate + CoA <=> GDP + Orthophosphate + Succinyl-CoA (R00432, EC 6.2.1.4). Catalysed by succinyl-CoA synthetase alpha subunit: 107489956; succinyl-CoA synthetase beta subunit: 107473805. Alternatively: ITP + Succinate + CoA <=> IDP + Orthophosphate + Succinyl-CoA (R00727, EC 6.2.1.4). Catalysed by succinyl-CoA synthetase alpha subunit: 107489956; succinyl-CoA synthetase beta subunit: 107473805.
8. Succinate <=> Fumarate. Quinone + Succinate <=> Hydroquinone + Fumarate (R02164, EC 1.3.5.1). Catalysed by succinate dehydrogenase (ubiquinone) flavoprotein subunit: 107487854; succinate dehydrogenase (ubiquinone) iron-sulfur subunit: 107486162, 107494875; succinate dehydrogenase (ubiquinone) cytochrome b560 subunit: 107477767; succinate dehydrogenase (ubiquinone) subunit 4: 107458255, 107482462.
9. Fumarate <=> (S)-Malate. (S)-Malate <=> Fumarate + H2O (R01082, EC 4.2.1.2). Catalysed by fumarate hydratase, class II: 107479891, 107481877.
10. (S)-Malate <=> Oxaloacetate. (S)-Malate + NAD+ <=> Oxaloacetate + NADH + H+ (R00342, EC 1.1.1.37). Catalysed by malate dehydrogenase: 107466182, 107466183, 107473168; malate dehydrogenase: 107468023, 107468336, 107478388, 107480540, 107487600.

C4-dicarboxylic acid cycle, NAD - malic enzyme type (module M00171, complete in this genome)
1. Phosphoenolpyruvate => Oxaloacetate. Orthophosphate + Oxaloacetate <=> H2O + Phosphoenolpyruvate + CO2 (R00345, EC 4.1.1.31). Catalysed by phosphoenolpyruvate carboxylase: 107462399, 107468012, 107478041, 107478413, 107491025.
2. Oxaloacetate <=> L-Aspartate. L-Aspartate + 2-Oxoglutarate <=> Oxaloacetate + L-Glutamate (R00355, EC 2.6.1.1). Catalysed by aspartate aminotransferase, cytoplasmic: 107470766; aspartate aminotransferase, mitochondrial: 107475439, 107478019.
3. L-Aspartate <=> Oxaloacetate. Reaction R00355 (107470766, 107475439, 107478019), as in step 2 of module M00171.
4. Oxaloacetate <=> (S)-Malate. Reaction R00342 (107466182, 107466183, 107473168, 107468023, 107468336, 107478388, 107480540, 107487600), as in step 10 of module M00009.
5. (S)-Malate <=> Pyruvate. (S)-Malate + NAD+ <=> Pyruvate + CO2 + NADH + H+ (R00214, EC 1.1.1.39). Catalysed by malate dehydrogenase (decarboxylating): 107463422, 107472570, 107473149, 107485621.
6. Pyruvate <=> L-Alanine. L-Alanine + 2-Oxoglutarate <=> Pyruvate + L-Glutamate (R00258, EC 2.6.1.2). Catalysed by alanine transaminase: 107473212; glutamate--glyoxylate aminotransferase: 107488817.
7. L-Alanine <=> Pyruvate. Reaction R00258 (107473212, 107488817), as in step 6 of module M00171.
8. Pyruvate => Phosphoenolpyruvate. ATP + Pyruvate + Orthophosphate <=> AMP + Phosphoenolpyruvate + Diphosphate (R00206, EC 2.7.9.1). Catalysed by pyruvate, orthophosphate dikinase: 107465035, 107465112.

Glyoxylate cycle (module M00012, complete in this genome)
1. Acetyl-CoA + Oxaloacetate <=> Citrate. Reaction R00351 (107458850, 107477593, 107496452, 127743918), as in step 1 of module M00009.
2. Citrate => cis-Aconitate. Reaction R01325 (107462018, 107477734, 107487446, 127744074), as in step 2 of module M00009.
3. cis-Aconitate => Isocitrate. Reaction R01900 (107462018, 107477734, 107487446, 127744074), as in step 2 of module M00009.
4. Isocitrate => Glyoxylate. Isocitrate <=> Succinate + Glyoxylate (R00479, EC 4.1.3.1). Catalysed by isocitrate/methylisocitrate lyase: 107477745.
5. Acetyl-CoA + Glyoxylate <=> (S)-Malate. (S)-Malate + CoA <=> Acetyl-CoA + H2O + Glyoxylate (R00472, EC 2.3.3.9). Catalysed by malate synthase: 107489605.
6. (S)-Malate <=> Oxaloacetate. Reaction R00342 (107466182, 107466183, 107473168, 107468023, 107468336, 107478388, 107480540, 107487600), as in step 10 of module M00009.

C4-dicarboxylic acid cycle, NADP - malic enzyme type (module M00172, complete in this genome)
1. Phosphoenolpyruvate => Oxaloacetate. Reaction R00345 (107462399, 107468012, 107478041, 107478413, 107491025), as in step 1 of module M00171.
2. Oxaloacetate <=> (S)-Malate. (S)-Malate + NADP+ <=> Oxaloacetate + NADPH + H+ (R00343, EC 1.1.1.82). Catalysed by malate dehydrogenase (NADP+): 107466651.
3. (S)-Malate <=> Pyruvate + CO2. (S)-Malate + NADP+ <=> Pyruvate + CO2 + NADPH + H+ (R00216, EC 1.1.1.40). Catalysed by malate dehydrogenase (oxaloacetate-decarboxylating)(NADP+): 107458968, 107461041, 107463866, 107478581, 107490315.
4. Pyruvate => Phosphoenolpyruvate. Reaction R00206 (107465035, 107465112), as in step 8 of module M00171.

Glycine cleavage system (module M00621, complete in this genome)
1. Glycine + Lipoylprotein <=> [Protein]-S8-aminomethyldihydrolipoyllysine + CO2 (R03425, EC 1.4.4.2). Catalysed by glycine cleavage system P protein (glycine dehydrogenase): 107495553.
2. [Protein]-S8-aminomethyldihydrolipoyllysine + Tetrahydrofolate <=> Dihydrolipoylprotein + 5,10-Methylenetetrahydrofolate + Ammonia (R04125, EC 2.1.2.10). Catalysed by glycine cleavage system T protein (aminomethyltransferase): 107482988.
3. Dihydrolipoylprotein => Lipoylprotein. Dihydrolipoylprotein + NAD+ <=> Lipoylprotein + NADH + H+ (R03815, EC 1.8.1.4). Catalysed by dihydrolipoyl dehydrogenase: 107462497, 107463020.
4. From the substrate of step 2: Glycine + Tetrahydrofolate => Ammonia + 5,10-Methylenetetrahydrofolate. Reaction R01221 (107495553, 107462497, 107463020, 107482988, 107484118, 107487579, 107487580), as in step 10 of module M00532.

Serine biosynthesis, glycerate-3P => serine (module M00020, complete in this genome)
1. 3-Phospho-D-glycerate => 3-Phosphonooxypyruvate. 3-Phospho-D-glycerate + NAD+ <=> 3-Phosphonooxypyruvate + NADH + H+ (R01513, EC 1.1.1.95). Catalysed by D-3-phosphoglycerate dehydrogenase / 2-oxoglutarate reductase: 107459550, 107467304, 107482499.
2. 3-Phosphonooxypyruvate => O-Phospho-L-serine. O-Phospho-L-serine + 2-Oxoglutarate <=> 3-Phosphonooxypyruvate + L-Glutamate (R04173, EC 2.6.1.52). Catalysed by phosphoserine aminotransferase: 107487412.
3. O-Phospho-L-serine => L-Serine. O-Phospho-L-serine + H2O <=> L-Serine + Orthophosphate (R00582, EC 3.1.3.3). Catalysed by phosphoserine phosphatase: 107471025.

Cysteine biosynthesis, serine => cysteine (module M00021, complete in this genome)
1. L-Serine => O-Acetyl-L-serine. L-Serine + Acetyl-CoA <=> O-Acetyl-L-serine + CoA (R00586, EC 2.3.1.30). Catalysed by serine O-acetyltransferase: 107458714, 107462533, 107472955, 107477913, 107487415, 107490183, 107496188, 127747578.
2. O-Acetyl-L-serine + Hydrogen sulfide => L-Cysteine. O-Acetyl-L-serine + Hydrogen sulfide <=> L-Cysteine + Acetate (R00897, EC 2.5.1.47). Catalysed by cysteine synthase: 107465606, 107465607, 107480885, 107488539, 107489167, 107496111; L-3-cyanoalanine synthase/ cysteine synthase: 107472470, 107485772.

Malonate semialdehyde pathway, propanoyl-CoA => acetyl-CoA (module M00013, partly present)
1. Propanoyl-CoA => Propenoyl-CoA. Propanoyl-CoA + Oxygen <=> Propenoyl-CoA + Hydrogen peroxide (R12356, EC 1.3.3.6). Catalysed by acyl-CoA oxidase: 107475147, 107478067, 107480518, 107485650, 107487486.
2. Propenoyl-CoA => 3-Hydroxypropionyl-CoA. Reaction R03045.
3. 3-Hydroxypropionyl-CoA => 3-Hydroxypropanoate. 3-Hydroxypropanoate + CoA <=> 3-Hydroxypropionyl-CoA + H2O (R03158, EC 3.1.2.4). Catalysed by 3-hydroxyisobutyryl-CoA hydrolase: 107464446, 107468815, 107473251, 107478708, 107489703, 107489727, 107495556, 110272338.
4. 3-Hydroxypropanoate => 3-Oxopropanoate. 3-Hydroxypropanoate + NAD+ <=> 3-Oxopropanoate + NADH + H+ (R01608, EC 1.1.1.59). Catalysed by 3-hydroxyisobutyrate/3-hydroxypropionate dehydrogenase: 107483242.
5. 3-Oxopropanoate => Acetyl-CoA. 3-Oxopropanoate + CoA + NAD+ <=> Acetyl-CoA + CO2 + NADH + H+ (R00705, EC 1.2.1.18, 1.2.1.27). Catalysed by malonate-semialdehyde dehydrogenase (acetylating) / methylmalonate-semialdehyde dehydrogenase: 107480472. Alternatively: 3-Oxopropanoate + CoA + NADP+ <=> Acetyl-CoA + CO2 + NADPH + H+ (R00706, EC 1.2.1.18). Catalysed by malonate-semialdehyde dehydrogenase (acetylating) / methylmalonate-semialdehyde dehydrogenase: 107480472.

Further reactions
Acetyl-CoA => Malonyl-CoA. ATP + Acetyl-CoA + HCO3- <=> ADP + Orthophosphate + Malonyl-CoA (R00742, EC 6.4.1.2). Catalysed by acetyl-CoA carboxylase, biotin carboxylase subunit: 107479884, 107490129; acetyl-CoA carboxylase carboxyl transferase subunit alpha: 107484825, 107485673; acetyl-CoA carboxylase carboxyl transferase subunit beta: 127743775, 127743776, 127744483, 127744601, 127744602, 127744657, 127748486, accD (54695938); acetyl-CoA carboxylase biotin carboxyl carrier protein: 107465886, 107471174, 107485956, 107486659.
Succinate semialdehyde <=> 4-Hydroxybutanoic acid. 4-Hydroxybutanoic acid + NADP+ <=> Succinate semialdehyde + H+ + NADPH (R09281, EC 1.1.1.-). Catalysed by glyoxylate/succinic semialdehyde reductase: 107461481, 107472978.
Acetoacetyl-CoA <=> Acetyl-CoA. 2 Acetyl-CoA <=> CoA + Acetoacetyl-CoA (R00238, EC 2.3.1.9). Catalysed by acetyl-CoA C-acetyltransferase: 107466024, 107484423, 107496137.
Acetate => Acetyl-CoA. ATP + Acetate + CoA <=> AMP + Diphosphate + Acetyl-CoA (R00235, EC 6.2.1.1). Catalysed by acetyl-CoA synthetase: 107494571; acetate/butyrate---CoA ligase: 107463059.
Formate + Tetrahydrofolate => 10-Formyltetrahydrofolate. Tetrahydrofolate + Formate + ATP <=> ADP + Orthophosphate + 10-Formyltetrahydrofolate (R00943, EC 6.3.4.3). Catalysed by formate--tetrahydrofolate ligase: 107467640.
5,10-Methylenetetrahydrofolate => 5-Methyltetrahydrofolate. 5-Methyltetrahydrofolate + NAD+ <=> 5,10-Methylenetetrahydrofolate + NADH + H+ (R07168, EC 1.5.1.54). Catalysed by methylenetetrahydrofolate reductase (NADH): 107479029.
Oxaloacetate => Phosphoenolpyruvate. ATP + Oxaloacetate <=> ADP + Phosphoenolpyruvate + CO2 (R00341, EC 4.1.1.49). Catalysed by phosphoenolpyruvate carboxykinase (ATP): 107461046, 107487214.
D-Ribose 5-phosphate <=> 5-Phospho-alpha-D-ribose 1-diphosphate. ATP + D-Ribose 5-phosphate <=> AMP + 5-Phospho-alpha-D-ribose 1-diphosphate (R01049, EC 2.7.6.1). Catalysed by ribose-phosphate pyrophosphokinase: 107472664, 107487574.
2-Oxoglutarate <=> L-Glutamate. L-Glutamate + NADP+ + H2O <=> 2-Oxoglutarate + Ammonia + NADPH + H+ (R00248, EC 1.4.1.3). Catalysed by glutamate dehydrogenase (NAD(P)+): 107472001, 107484488, 107494506.
Pyruvate => Acetyl-CoA. Pyruvate + CoA + NAD+ <=> Acetyl-CoA + CO2 + NADH + H+ (R00209, EC 1.2.1.104). Catalysed by pyruvate dehydrogenase E1 component subunit alpha: 107473065, 107481273, 107488997, 107491901; pyruvate dehydrogenase E1 component subunit beta: 107465059, 107468168, 107482018, 107485714; dihydrolipoyl dehydrogenase: 107462497, 107463020; pyruvate dehydrogenase E2 component (dihydrolipoyllysine-residue acetyltransferase): 107464762, 107466699, 107467488, 107467865.
Butanoyl-CoA => Crotonoyl-CoA. Butanoyl-CoA + FAD <=> FADH2 + Crotonoyl-CoA (R01175, EC 1.3.3.6). Catalysed by acyl-CoA oxidase: 107475147, 107478067, 107480518, 107485650, 107487486.
(S)-3-Hydroxybutanoyl-CoA <=> Acetoacetyl-CoA. (S)-3-Hydroxybutanoyl-CoA + NADP+ <=> Acetoacetyl-CoA + NADPH + H+ (R01976, EC 1.1.1.157). Catalysed by 3-hydroxybutyryl-CoA dehydrogenase: 107478514.
D-Glyceraldehyde 3-phosphate => 3-Phospho-D-glycerate. D-Glyceraldehyde 3-phosphate + NADP+ + H2O <=> 3-Phospho-D-glycerate + NADPH + H+ (R01058, EC 1.2.1.9). Catalysed by glyceraldehyde-3-phosphate dehydrogenase (NADP+): 107459095, 107495583.
2-Oxoglutarate => Succinyl-CoA. 2-Oxoglutarate + CoA + NAD+ <=> Succinyl-CoA + CO2 + NADH + H+ (R08549, EC 1.2.1.105). Catalysed by 2-oxoglutarate dehydrogenase E1 component: 107467518, 107486408, 107486409; dihydrolipoyl dehydrogenase: 107462497, 107463020; 2-oxoglutarate dehydrogenase E2 component (dihydrolipoamide succinyltransferase): 107482987, 107488160, 107496348.
alpha-D-Glucose 6-phosphate <=> beta-D-Fructose 6-phosphate (R02740, EC 5.3.1.9). Catalysed by glucose-6-phosphate isomerase: 107460932, 107471043.
L-Serine => Ammonia + Pyruvate. L-Serine <=> Pyruvate + Ammonia (R00220, EC 4.3.1.19). Catalysed by threonine dehydratase: 107476237.
Formate => CO2. Formate + NAD+ <=> H+ + CO2 + NADH (R00519, EC 1.17.1.9). Catalysed by formate dehydrogenase: 107490785.
D-Gluconic acid => 6-Phospho-D-gluconate. ATP + D-Gluconic acid <=> ADP + 6-Phospho-D-gluconate (R01737, EC 2.7.1.12). Catalysed by gluconokinase: 107482336, 107488363.
Formaldehyde => Formate. S-Formylglutathione + H2O <=> Formate + Glutathione (R00527, EC 3.1.2.12). Catalysed by S-formylglutathione hydrolase: 107492643.
Formaldehyde => Formate. S-(Hydroxymethyl)glutathione + NAD+ <=> S-Formylglutathione + NADH + H+ (R06983, EC 1.1.1.284). Catalysed by S-(hydroxymethyl)glutathione dehydrogenase / alcohol dehydrogenase: 107460908, 107464502, 107473932, 107476584, 107477376, 107477377, 107477379, 107477380, 107485381, 107491708, 107496714, 107496715.
Formamide => Formate + Ammonia. Formamide + H2O <=> Formate + Ammonia (R00524, EC 3.5.1.49). Catalysed by formamidase: 107481376.

Modules complete in this genome
Serine biosynthesis, glycerate-3P => serine (M00020)
Cysteine biosynthesis, serine => cysteine (M00021)
Citrate cycle, first carbon oxidation, oxaloacetate => 2-oxoglutarate (M00010)
Citrate cycle, second carbon oxidation, 2-oxoglutarate => oxaloacetate (M00011)
Glyoxylate cycle (M00012)
Glycolysis, core module involving three-carbon compounds (M00002)
Pentose phosphate pathway (Pentose phosphate cycle) (M00004)
PRPP biosynthesis, ribose-5P => PRPP (M00005)
Pentose phosphate pathway, oxidative phase, glucose-6P => ribulose-5P (M00006)
Glycolysis (Embden-Meyerhof pathway), glucose => pyruvate (M00001)
Pentose phosphate pathway, non-oxidative phase, fructose-6P => ribose-5P (M00007)
Citrate cycle (TCA cycle, Krebs cycle) (M00009)
C4-dicarboxylic acid cycle, phosphoenolpyruvate carboxykinase type (M00170)
C4-dicarboxylic acid cycle, NAD - malic enzyme type (M00171)
C4-dicarboxylic acid cycle, NADP - malic enzyme type (M00172)
Glycine cleavage system (M00621)
Photorespiration (M00532)
CAM (Crassulacean acid metabolism), dark (M00168)
Pyruvate oxidation, pyruvate => acetyl-CoA (M00307)
Reductive pentose phosphate cycle (Calvin cycle) (M00165)
CAM (Crassulacean acid metabolism), light (M00169)
